One subsystem of 1475-2859-12-118-s6 (pvilaca/metabolicmodels), a genome-scale metabolic model of an organism or community that the file does not name: 16 reactions and 11 genes.

- H2O + two linked disacharide pentapeptide and tripeptide murein units (uncrosslinked, middle of chain) → D-Alanine + two linked disacharide tetrapeptide and tripeptide murein units (uncrosslinked, middle of chain) in the extracellular space. murein D,D-carboxypeptidase (murein5p3p) (periplasm) (EC 3.4.16.4), encoded by CLJU_c11270 or CLJU_c14360.
- D-Glucosamine 1-phosphate ⇌ D-Glucosamine 6-phosphate in the cytosol. phosphoglucosamine mutase (EC 5.4.2.10), encoded by CLJU_c40440.
- two linked disacharide pentapeptide murein units (uncrosslinked, middle of chain) → D-Alanine + two disacharide linked murein units, pentapeptide crosslinked tetrapeptide (A2pm->D-ala) (middle of chain) in the extracellular space. murein crosslinking transpeptidase 1A:(A2pm->D-ala) (periplasm), encoded by CLJU_c07250 or CLJU_c33940.
- H2O + two disacharide linked murein units, pentapeptide crosslinked tetrapeptide (A2pm->D-ala) (middle of chain) → D-Alanine + two disacharide linked murein units, tetrapeptide corsslinked tetrapeptide (A2pm->D-ala) (middle of chain) in the extracellular space. murein D,D-carboxypeptidase (murein5px4p) (periplasm) (EC 3.4.16.4), encoded by CLJU_c11270 or CLJU_c14360.
- two linked disacharide pentapeptide murein units (uncrosslinked, middle of chain) → D-Alanyl-D-alanine + two disacharide linked murein units, pentapeptide corsslinked tripeptide (A2pm->A2pm) (middle of chain) in the extracellular space. murein crosslinking transpeptidase 1B:(A2pm->A2pm) (periplasm), encoded by CLJU_c33940.
- three linked disacharide pentapeptide murein units (uncrosslinked, middle of chain) → 2 D-Alanine + three disacharide linked murein units (pentapeptide crosslinked tetrapeptide (A2pm->D-ala) tetrapeptide corsslinked tetrapeptide (A2pm->D-ala)) (middle of chain) in the extracellular space. murein crosslinking transpeptidase 1A:(A2pm->D-ala) (periplasm), encoded by CLJU_c07250 or CLJU_c33940.
- H2O + three disacharide linked murein units (pentapeptide crosslinked tetrapeptide (A2pm->D-ala) tetrapeptide corsslinked tetrapeptide (A2pm->D-ala)) (middle of chain) → D-Alanine + three disacharide linked murein units (tetrapeptide crosslinked tetrapeptide (A2pm->D-ala) & tetrapeptide corsslinked tetrapeptide (A2pm->D-ala)) (middle of chain) in the extracellular space. murein D,D-carboxypeptidase (murein5px4px4p) (periplasm) (EC 3.4.16.4), encoded by CLJU_c11270 or CLJU_c14360.
- H2O + two linked disacharide pentapeptide murein units (uncrosslinked, middle of chain) → D-Alanine + two linked disacharide pentapeptide and tetrapeptide murein units (uncrosslinked, middle of chain) in the extracellular space. murein D,D-carboxypeptidase (murein5p5p) (periplasm) (EC 3.4.16.4), encoded by CLJU_c11270 or CLJU_c14360.
- H2O + two linked disacharide pentapeptide and tetrapeptide murein units (uncrosslinked, middle of chain) → D-Alanine + two linked disacharide tetrapeptide murein units (uncrosslinked, middle of chain) in the extracellular space. murein D,D-carboxypeptidase (murein5p4p) (periplasm) (EC 3.4.16.4), encoded by CLJU_c11270 or CLJU_c14360.
- two linked disacharide pentapeptide murein units (uncrosslinked, middle of chain) + Undecaprenyl-diphospho-N-acetylmuramoyl-(N-acetylglucosamine)-L-ala-D-glu-meso-2,6-diaminopimeloyl-D-ala-D-ala → H+ + three linked disacharide pentapeptide murein units (uncrosslinked, middle of chain) + Undecaprenyl diphosphate in the extracellular space. murein polymerizing transglycosylase 2 (three linked units), encoded by CLJU_c33940.
- H2O + Undecaprenyl diphosphate → H+ + Phosphate + Undecaprenyl phosphate in the extracellular space. undecaprenyl-diphosphatase (periplasm), encoded by CLJU_c15920 or CLJU_c06220.
- Undecaprenyl phosphate [extracellular space] → Undecaprenyl phosphate [cytosol]. undecaprenyl phosphate transport (external to cytoplasm), no gene assigned.
- Undecaprenyl phosphate + UDP-N-acetylmuramoyl-L-alanyl-D-glutamyl-meso-2,6-diaminopimeloyl-D-alanyl-D-alanine → Undecaprenyl-diphospho-N-acetylmuramoyl-L-alanyl-D-glutamyl-meso-2,6-diaminopimeloyl-D-alanyl-D-alanine + UMP in the cytosol. phospho-N-acetylmuramoyl-pentapeptide-transferase (meso-2,6-diaminopimelate) (EC 2.7.8.13), encoded by CLJU_c10590.
- UDP-N-acetyl-D-glucosamine + Undecaprenyl-diphospho-N-acetylmuramoyl-L-alanyl-D-glutamyl-meso-2,6-diaminopimeloyl-D-alanyl-D-alanine → H+ + Undecaprenyl-diphospho-N-acetylmuramoyl-(N-acetylglucosamine)-L-ala-D-glu-meso-2,6-diaminopimeloyl-D-ala-D-ala + UDP in the cytosol. UDP-N-acetylglucosamine-N-acetylmuramyl-(pentapeptide)pyrophosphoryl-undecaprenol N-acetylglucosamine transferase (EC 2.4.1.227), encoded by CLJU_c02160 or CLJU_c09330.
- Undecaprenyl-diphospho-N-acetylmuramoyl-(N-acetylglucosamine)-L-ala-D-glu-meso-2,6-diaminopimeloyl-D-ala-D-ala [cytosol] ⇌ Undecaprenyl-diphospho-N-acetylmuramoyl-(N-acetylglucosamine)-L-ala-D-glu-meso-2,6-diaminopimeloyl-D-ala-D-ala [extracellular space]. PBP substrate translocator, encoded by CLJU_c10620.
- 2 Undecaprenyl-diphospho-N-acetylmuramoyl-(N-acetylglucosamine)-L-ala-D-glu-meso-2,6-diaminopimeloyl-D-ala-D-ala → 2 H+ + two linked disacharide pentapeptide murein units (uncrosslinked, middle of chain) + 2 Undecaprenyl diphosphate in the extracellular space. murein polymerizing transglycosylase, encoded by CLJU_c33940.

Genes: CLJU_c07250, CLJU_c33940, CLJU_c11270, CLJU_c14360, CLJU_c10590, CLJU_c40440, CLJU_c10620, CLJU_c02160, CLJU_c09330, CLJU_c15920, CLJU_c06220

Subsystem: Cell Envelope Biosynthesis